One subsystem of gapfilled_cpd15560_c0 (C-CoMP-STC/GEM-mit1002), a genome-scale metabolic model of an organism or community that the file does not name: 20 reactions and 17 genes.
The model file names no subsystems; reactions are grouped by the subsystem or pathway that their identifiers have in BiGG, VMH, KEGG or MetaCyc, so a group may be only a fragment of its pathway.

1. ATP:shikimate 3-phosphotransferase, EC 2.7.1.71
   ATP + Shikimate → ADP + H+ + 3-phosphoshikimate  (cytosol)
   Genes: 432

2. Phosphoenolpyruvate:3-phosphoshikimate 5-O-(1-carboxyvinyl)-transferase, EC 2.5.1.19
   Phosphoenolpyruvate + 3-phosphoshikimate ⇌ Phosphate + 5-O--1-Carboxyvinyl-3-phosphoshikimate  (cytosol)
   Genes: 1275 or 2106

3. 5-O-(1-Carboxyvinyl)-3-phosphoshikimate phosphate-lyase (chorismate-forming), EC 4.2.3.5
   5-O--1-Carboxyvinyl-3-phosphoshikimate → Phosphate + Chorismate  (cytosol)
   Genes: 1194

4. Chorismate pyruvate-lyase (amino-accepting), EC 4.1.3.27
   L-Glutamine + Chorismate → Pyruvate + L-Glutamate + H+ + Anthranilate  (cytosol)
   Genes: 1377 and 1376

5. N-(5-Phospho-D-ribosyl)anthranilate:pyrophosphate phosphoribosyl-transferase, EC 2.4.2.18
   Anthranilate + PRPP → PPi + H+ + N-5-phosphoribosyl-anthranilate  (cytosol)
   Genes: 1375

6. N-(5-Phospho-beta-D-ribosyl)anthranilate ketol-isomerase, EC 5.3.1.24
   N-5-phosphoribosyl-anthranilate ⇌ 1-(2-carboxyphenylamino)-1-deoxyribulose 5-phosphate  (cytosol)
   Genes: 1374

7. 1-(2-Carboxyphenylamino)-1-deoxy-D-ribulose-5-phosphate carboxy-lyase(cyclizing), EC 4.1.1.48
   H+ + 1-(2-carboxyphenylamino)-1-deoxyribulose 5-phosphate → H2O + CO2 + Indoleglycerol phosphate  (cytosol)
   Genes: 1374

8. (1S,2R)-1-C-(indol-3-yl)glycerol 3-phosphate D-glyceraldehyde-3-phosphate-lyase, EC 4.1.2.8, 4.2.1.20
   Indoleglycerol phosphate ⇌ Glyceraldehyde3-phosphate + indol  (cytosol)
   Genes: 1373 and 1372

9. L-serine hydro-lyase (adding indole; L-tryptophan-forming), EC 4.2.1.122, 4.2.1.20
   L-Serine + indol → H2O + L-Tryptophan  (cytosol)
   Genes: 1373 and 1372

10. Chorismate pyruvatemutase, EC 5.4.99.5
   Chorismate → Prephenate  (cytosol)
   Genes: 1276 or 1275 or 1276

11. Prephenate:NAD+ oxidoreductase(decarboxylating), EC 1.3.1.12
   NAD + Prephenate → NADH + CO2 + p-hydroxyphenylpyruvate  (cytosol)
   Genes: 1275 or 2106

12. Prephenate:NADP+ oxidoreductase(decarboxylating), EC 1.3.1.13
   NADP + Prephenate → NADPH + CO2 + p-hydroxyphenylpyruvate  (cytosol)
   Genes: 1275

13. prephenate hydro-lyase (decarboxylating; phenylpyruvate-forming), EC 4.2.1.51, 4.2.1.91
   H+ + Prephenate → H2O + CO2 + Phenylpyruvate  (cytosol)
   Genes: 1276 or 1276 or 1275

14. chorismate pyruvate-lyase (amino-accepting; anthranilate-forming), EC 4.1.3.27
   NH3 + Chorismate → H2O + Pyruvate + H+ + Anthranilate  (cytosol)
   Genes: 1377 and 1376

15. Shikimate:NADP+ 3-oxidoreductase, EC 1.1.1.25, 1.1.1.282
   NADP + Shikimate ⇌ NADPH + H+ + 3-Dehydroshikimate  (cytosol)
   Genes: 28

16. 3-Dehydroshikimate hydro-lyase, EC 4.2.1.118
   3-Dehydroshikimate → H2O + Protocatechuate  (cytosol)
   Genes: 1984

17. Phosphoenolpyruvate:D-erythrose-4-phosphate C-(1-carboxyvinyl)transferase (phosphate hydrolysing, 2-carboxy-2-oxoethyl-forming), EC 2.5.1.54, 4.1.2.15
   H2O + Phosphoenolpyruvate + D-Erythrose4-phosphate → Phosphate + DAHP  (cytosol)
   Genes: 1343 and 1274

18. 2-Dehydro-3-deoxy-D-arabino-heptonate 7-phosphate phosphate-lyase (cyclyzing), EC 4.2.3.4
   DAHP → Phosphate + 5-Dehydroquinate  (cytosol)
   Genes: 431

19. 3-Dehydroquinate hydro-lyase, EC 4.2.1.10
   5-Dehydroquinate → H2O + 3-Dehydroshikimate  (cytosol)
   Genes: 3820

20. L-arogenate:NAD+ oxidoreductase, EC 1.3.1.43, 1.3.1.79
   NAD + Pretyrosine → NADH + CO2 + L-Tyrosine  (cytosol)
   Genes: 1275

Genes: 1373, 1372, 432, 1275, 2106, 431, 1377, 1376, 1276, 28, 1194, 1984, 1374, 1375, 3820, 1343, 1274

Subsystem: Phenylalanine, tyrosine and tryptophan biosynthesis